One subsystem of KBase model GCF_000165505.1, a genome-scale metabolic model of Ilyobacter polytropus DSM 2926: 5 reactions and 3 genes.
The model file names no subsystems; reactions are grouped by the subsystem or pathway that their identifiers have in BiGG, VMH, KEGG or MetaCyc, so a group may be only a fragment of its pathway.

- H2O + Bactoprenyl diphosphate → Phosphate + 2 H+ + Undecaprenylphosphate in the cytosol. Undecaprenyl-diphosphate phosphohydrolase (EC 3.6.1.27), encoded by ILYOP_RS01335.
- Undecaprenylphosphate + UDPMurAc(oyl-L-Ala-D-gamma-Glu-L-Lys-D-Ala-D-Ala) ⇌ UMP + MurAc(oyl-L-Ala-D-gamma-Glu-L-Lys-D-Ala-D-Ala)-diphospho- undecaprenol in the cytosol. UDPMurAc(oyl-L-Ala-D-gamma-Glu-L-Lys-D-Ala-D-Ala):undecaprenyl-phosphate phospho-N-acetylmuramoyl-pentapeptide-transferase (EC 2.7.8.13), encoded by ILYOP_RS09375.
- Undecaprenylphosphate + UDP-N-acetylmuramoyl-L-alanyl-D-glutamyl-6-carboxy-L-lysyl-D-alanyl- D-alanine ⇌ UMP + Undecaprenyl-diphospho-N-acetylmuramoyl-L-alanyl-D-glutamyl-meso-2-6-diaminopimeloyl-D-alanyl-D-alanine in the cytosol. UDP-N-acetylmuramoyl-L-alanyl-gamma-D-glutamyl-meso-2,6-diaminopimeloyl-D-alanyl-D-alanine:undecaprenyl-phosphate phospho-N-acetylmuramoyl-pentapeptide-transferase (EC 2.7.8.13), encoded by ILYOP_RS09375.
- UDP-N-acetylglucosamine + Undecaprenyl-diphospho-N-acetylmuramoyl-L-alanyl-D-glutamyl-meso-2-6-diaminopimeloyl-D-alanyl-D-alanine ⇌ UDP + Undecaprenyl-diphospho-N-acetylmuramoyl--N-acetylglucosamine-L-ala-D-glu-meso-2-6-diaminopimeloyl-D-ala-D-ala in the cytosol. UDP-N-acetyl-D-glucosamine:undecaprenyl-diphospho-N-acetylmuramoyl-L-alanyl-gamma-D-glutamyl-meso-2,6-diaminopimeloyl-D-alanyl-D-alanine 4-beta-N-acetylglucosaminlytransferase (EC 2.4.1.227), encoded by ILYOP_RS09365.
- UDP-N-acetylglucosamine + MurAc(oyl-L-Ala-D-gamma-Glu-L-Lys-D-Ala-D-Ala)-diphospho- undecaprenol ⇌ UDP + Undecaprenyl-diphospho-N-acetylmuramoyl-(N-acetylglucosamine)-L-alanyl-gamma-D-glutamyl-L-lysyl-D-alanyl-D-alanine in the cytosol. UDP-N-acetyl-D-glucosamine:N-acetyl-alpha-D-muramyl(oyl-L-Ala-gamma-D-Glu-L-Lys-D-Ala-D-Ala)-diphosphoundecaprenol 4-beta-N-acetylglucosaminlytransferase (EC 2.4.1.227), encoded by ILYOP_RS09365.

Subsystem: Peptidoglycan biosynthesis